One subsystem of KBase model GCF_000020965.1, a genome-scale metabolic model of Dictyoglomus thermophilum H-6-12: 8 reactions and 5 genes.
The model file names no subsystems; reactions are grouped by the subsystem or pathway that their identifiers have in BiGG, VMH, KEGG or MetaCyc, so a group may be only a fragment of its pathway.

1. 5-methyltetrahydrofolate:NADP+ oxidoreductase, EC 1.5.1.20
   NADP + 5-Methyltetrahydrofolate <=> NADPH + H+ + 5-10-Methylenetetrahydrofolate  (cytosol)
   Genes: DICTH_RS07360

2. 5,10-methylenetetrahydrofolate:NADP+ oxidoreductase, EC 1.5.1.5
   NADP + 5-10-Methylenetetrahydrofolate <=> NADPH + 5-10-Methenyltetrahydrofolate  (cytosol)
   Genes: DICTH_RS07370

3. 5,10-Methenyltetrahydrofolate 5-hydrolase(decyclizing), EC 3.5.4.9
   H2O + 5-10-Methenyltetrahydrofolate <=> H+ + 10-Formyltetrahydrofolate  (cytosol)
   Genes: DICTH_RS07375 or DICTH_RS07370

4. Formate:tetrahydrofolate ligase (ADP-forming), EC 6.3.4.3
   ATP + Formate + Tetrahydrofolate <=> ADP + Phosphate + 10-Formyltetrahydrofolate  (cytosol)
   Genes: DICTH_RS07375

5. 5-Formiminotetrahydrofolate ammonia-lyase (cyclizing), EC 4.3.1.4
   NH3 + 5-10-Methenyltetrahydrofolate => 2 H+ + 5-Formiminotetrahydrofolate  (cytosol)
   Genes: DICTH_RS02540

6. 5-methyltetrahydrofolate:NAD+ oxidoreductase, EC 1.5.1.20
   NAD + 5-Methyltetrahydrofolate <=> NADH + H+ + 5-10-Methylenetetrahydrofolate  (cytosol)
   Genes: DICTH_RS07360

7. 5-Formyltetrahydrofolate cyclo-ligase (ADP-forming), EC 6.3.3.2
   ATP + 5-Formyltetrahydrofolate => ADP + Phosphate + 5-10-Methenyltetrahydrofolate  (cytosol)
   Genes: DICTH_RS05310

8. 5,6,7,8-Tetrahydrofolate:NADP+ oxidoreductase, EC 1.5.1.3
   NADPH + H+ + Dihydrofolate => NADP + Tetrahydrofolate  (cytosol)

Genes: DICTH_RS07360, DICTH_RS07370, DICTH_RS07375, DICTH_RS02540, DICTH_RS05310

Subsystem: One carbon pool by folate